One subsystem of 28037.0 (lanl/friendlyNets), a genome-scale metabolic model of Streptococcus mitis: 16 reactions and 18 genes.
The model file names no subsystems; reactions are grouped by the subsystem or pathway that their identifiers have in BiGG, VMH, KEGG or MetaCyc, so a group may be only a fragment of its pathway.

reaction | equation | compartment | EC | gene rule | PMID
Salicin 6-phosphate glucohydrolase | H2O + Salicin-6P => beta-D-Glucose 6-phosphate + Saligenin | cytosol | 3.2.1.86 | WP_061088467.1 | -
beta-D-Glucose 6-phosphate ketol-isomerase | beta-D-Glucose 6-phosphate <=> D-fructose-6-phosphate | cytosol | 5.3.1.9 | WP_000018269.1 | -
D-Glyceraldehyde-3-phosphate:NAD+ oxidoreductase(phosphorylating) | NAD + Phosphate + Glyceraldehyde3-phosphate <=> 1,3-Bisphospho-D-glycerate + NADH + H+ | cytosol | 1.2.1.12, 1.2.1.59 | gap | -
ATP:3-phospho-D-glycerate 1-phosphotransferase | ATP + 3-Phosphoglycerate <=> ADP + 1,3-Bisphospho-D-glycerate | cytosol | 2.7.2.3 | WP_049515977.1 | -
(S)-Lactate:NAD+ oxidoreductase | NAD + L-Lactate <=> NADH + Pyruvate + H+ | cytosol | 1.1.1.27 | WP_049539154.1 | -
ATP:pyruvate 2-O-phosphotransferase | ATP + Pyruvate => ADP + Phosphoenolpyruvate + H+ | cytosol | 2.7.1.40 | WP_061088094.1 | -
2-phospho-D-glycerate hydro-lyase (phosphoenolpyruvate-forming) | 2-Phospho-D-glycerate <=> H2O + Phosphoenolpyruvate | cytosol | 4.2.1.11 | eno | -
pyruvate:thiamin diphosphate acetaldehydetransferase (decarboxylating) | Pyruvate + TPP + H+ => CO2 + 2-Hydroxyethyl-ThPP | cytosol | 1.2.4.1, 2.2.1.6, 4.1.1.1 | (WP_061088445.1 and WP_000411736.1) or (WP_061088067.1 and WP_061088066.1) | -
2-(alpha-Hydroxyethyl)thiamine diphosphate:lipoamide | Lipoamide + 2-Hydroxyethyl-ThPP <=> TPP + S-Acetyldihydrolipoamide | cytosol | 1.2.4.1 | WP_061088067.1 and WP_061088066.1 | -
acetyl-CoA:enzyme N6-(dihydrolipoyl)lysine S-acetyltransferase | Dihydrolipoamide + Acetyl-CoA <=> CoA + S-Acetyldihydrolipoamide | cytosol | 2.3.1.12 | WP_000752716.1 | -
D-glyceraldehyde-3-phosphate aldose-ketose-isomerase | Glyceraldehyde3-phosphate <=> Glycerone-phosphate | cytosol | 5.3.1.1 | WP_000087891.1 | -
Arbutin 6-phosphate glucohydrolase | H2O + Arbutin-6P => Quinol + beta-D-Glucose 6-phosphate | cytosol | 3.2.1.86 | WP_061088467.1 | -
2-Phospho-D-glycerate 2,3-phosphomutase | 2-Phospho-D-glycerate <=> 3-Phosphoglycerate | cytosol | 5.4.2.1, 5.4.2.11, 5.4.2.12 | KK076_RS02985 | -
Ethanol:NAD+ oxidoreductase | Ethanol + NAD <=> NADH + H+ + Acetaldehyde | cytosol | 1.1.1.1, 1.1.1.71 | WP_000764001.1 or WP_061087649.1 | -
alpha-D-Glucose 1-phosphate 1,6-phosphomutase | Glucose-1-phosphate <=> D-glucose-6-phosphate | cytosol | 5.4.2.2, 5.4.2.5 | WP_061088051.1 | -
D-glucose 1-epimerase | D-Glucose <=> beta-D-Glucose | cytosol | 5.1.3.3 | WP_061087471.1 | -

Genes: WP_061088067.1, WP_061088066.1, WP_061088094.1, WP_061088467.1, gap, WP_000018269.1, WP_049539154.1, WP_000087891.1, WP_000752716.1, WP_049515977.1, KK076_RS02985, WP_000764001.1, WP_061087649.1, WP_061088445.1, WP_000411736.1, eno, WP_061088051.1, WP_061087471.1

Subsystem: Glycolysis / Gluconeogenesis